One subsystem of Lactobacillus rhamnosus LRHMDP2 (Tjmoutinho/Lactobacillus), a genome-scale metabolic model of Lacticaseibacillus rhamnosus LRHMDP2: 3 reactions and 6 genes.
The model file names no subsystems; reactions are grouped by the subsystem or pathway that their identifiers have in BiGG, VMH, KEGG or MetaCyc, so a group may be only a fragment of its pathway.

1. ATP:acetate phosphotransferase, EC 2.7.2.1, 2.7.2.15
   ATP + Acetate <-> ADP + Acetylphosphate  (cytosol)
   Genes: 1203258_._5_._peg_._1775 or 1203258_._5_._peg_._635

2. acetyl-CoA:phosphate acetyltransferase, EC 2.3.1.8
   Phosphate + Acetyl-CoA <-> CoA + Acetylphosphate  (cytosol)
   Genes: 1203258_._5_._peg_._1447

3. L-arginine:taurine amidinotransferase, EC 2.1.4.1
   L-Arginine + Taurine <-> Ornithine + Taurocyamine  (cytosol)
   Genes: 1203258_._5_._peg_._100 or 1203258_._5_._peg_._116 or 1203258_._5_._peg_._1268

Subsystem: Taurine and hypotaurine metabolism